Citrate cycle (TCA cycle) in Achromobacter
Subsystem of Bordetella_SEED_model (cristalzucsd/Achromobacter_xylosoxidans), a genome-scale metabolic model of Achromobacter. It holds 11 reactions and 19 genes.
The model file names no subsystems; reactions are grouped by the subsystem or pathway that their identifiers have in BiGG, VMH, KEGG or MetaCyc, so a group may be only a fragment of its pathway.

1. (S)-malate:NAD+ oxidoreductase, EC 1.1.1.299, 1.1.1.37
   NAD + L-Malate <=> NADH + Oxaloacetate + H+  (cytosol_0)
   Genes: (fig|222.273.peg.4000 or fig|222.273.peg.1480 or fig|222.273.peg.503) or (fig|222.273.peg.4000 or fig|222.273.peg.503 or fig|222.273.peg.1480)

2. acetyl CoA oxaloacetate C acetyltransferase thioester hydrolysing, EC 2.3.3.1, 2.3.3.16, 2.3.3.3
   H2O + Acetyl-CoA + Oxaloacetate => CoA + H+ + Citrate  (cytosol_0)
   Genes: (fig|222.273.peg.1487 or fig|222.273.peg.3454) or (fig|222.273.peg.5592 or fig|222.273.peg.150)

3. citrate hydro lyase cis aconitate forming, EC 4.2.1.3, 4.2.1.4
   Citrate <=> H2O + cis-Aconitate  (cytosol_0)
   Genes: fig|222.273.peg.4738 or ((fig|222.273.peg.4299 or fig|222.273.peg.5110) and fig|222.273.peg.4299)

4. isocitrate hydro lyase cis aconitate forming, EC 4.2.1.3
   Isocitrate <=> H2O + cis-Aconitate  (cytosol_0)
   Genes: fig|222.273.peg.4738 or (fig|222.273.peg.4299 and (fig|222.273.peg.4299 or fig|222.273.peg.5110))

5. Succinate:CoA ligase (ADP-forming), EC 6.2.1.5
   ATP + CoA + Succinate <=> ADP + Phosphate + Succinyl-CoA  (cytosol_0)
   Genes: fig|222.273.peg.1710 and fig|222.273.peg.1711

6. succinyl-CoA:enzyme N6-(dihydrolipoyl)lysine S-succinyltransferase, EC 2.3.1.61
   Succinyl-CoA + Dihydrolipoamide <=> CoA + S-Succinyldihydrolipoamide  (cytosol_0)
   Genes: fig|222.273.peg.1499

7. 3-Carboxy-1-hydroxypropyl-ThPP:lipoamde, EC 1.2.4.2
   Lipoamide + 3-Carboxy-1-hydroxypropyl-ThPP <=> TPP + S-Succinyldihydrolipoamide  (cytosol_0)
   Genes: fig|222.273.peg.1498

8. 2-Oxoglutarate:Thiamin diphosphate 2-oxidoreductase(decarboxylating, EC 1.2.4.2
   2-Oxoglutarate + TPP + H+ => CO2 + 3-Carboxy-1-hydroxypropyl-ThPP  (cytosol_0)
   Genes: fig|222.273.peg.1498

9. S malate hydro lyase fumarate forming, EC 4.2.1.2
   L-Malate <=> H2O + Fumarate  (cytosol_0)
   Genes: (fig|222.273.peg.967 or fig|222.273.peg.4266) or fig|222.273.peg.1007

10. Isocitrate:NADP+ oxidoreductase (decarboxylating), EC 1.1.1.42
   NADP + Isocitrate <=> NADPH + H+ + Oxalosuccinate  (cytosol_0)
   Genes: fig|222.273.peg.2894 or fig|222.273.peg.1170

11. oxalosuccinate carboxy lyase 2 oxoglutarate forming, EC 1.1.1.42, 4.1.1.-
   H+ + Oxalosuccinate => CO2 + 2-Oxoglutarate  (cytosol_0)
   Genes: fig|222.273.peg.1170 or fig|222.273.peg.2894

Genes: fig|222.273.peg.1170, fig|222.273.peg.2894, fig|222.273.peg.1498, fig|222.273.peg.1499, fig|222.273.peg.4000, fig|222.273.peg.1480, fig|222.273.peg.503, fig|222.273.peg.1710, fig|222.273.peg.1711, fig|222.273.peg.967, fig|222.273.peg.4266, fig|222.273.peg.1007, fig|222.273.peg.4738, fig|222.273.peg.4299, fig|222.273.peg.5110, fig|222.273.peg.1487, fig|222.273.peg.3454, fig|222.273.peg.5592, fig|222.273.peg.150